# ABC transporters - Escherichia coli 55989 (EAEC)
KEGG pathway eck02010
Organism: Escherichia coli 55989 (EAEC) (Prokaryotes > Bacteria > Enterobacteria > Escherichia)
Derived from the reference map by orthology, which does not show that the pathway is active here.
Class: Environmental Information Processing > Membrane transport

The ATP-binding cassette (ABC) transporters form one of the largest known protein families, and are widespread in bacteria, archaea, and eukaryotes. They couple ATP hydrolysis to active transport of a wide variety of substrates such as ions, sugars, lipids, sterols, peptides, proteins, and drugs. The structure of a prokaryotic ABC transporter usually consists of three components; typically two integral membrane proteins each having six transmembrane segments, two peripheral proteins that bind and hydrolyze ATP, and a periplasmic (or lipoprotein) substrate-binding protein. Many of the genes for the three components form operons as in fact observed in many bacterial and archaeal genomes. On the other hand, in a typical eukaryotic ABC transporter, the membrane spanning protein and the ATP-binding protein are fused, forming a multi-domain protein with the membrane-spanning domain (MSD) and the nucleotide-binding domain (NBD).

[Interactions and regulation (reference wiring, genes placed by orthology)]
* Sulfate/Thiosulfate is linked to the complex of cysA + cysW + cysU + cysP (relation type not given).
* Orthophosphate is linked to the complex of pstB + pstA + pstC + pstS (relation type not given).
* L-Lysine/L-Arginine/L-Ornithine is linked to the complex of argT + hisQ + hisM + hisP (relation type not given).
* L-Glutamine is linked to the complex of glnQ + glnP + glnH (relation type not given).
* Orthophosphoric monoester is linked to the complex of phnC + phnE + phnD (relation type not given).
* L-Histidine is linked to the complex of hisP + hisQ + hisM + hisJ (relation type not given).
* Taurine is linked to the complex of tauB + tauC + tauA (relation type not given).
* Alkanesulfonate is linked to the complex of ssuB + ssuC + ssuA (relation type not given).
* L-Arginine is linked to the complex of artP + artQ + artM + artI + artJ (relation type not given).
* L-Glutamate/L-Aspartate is linked to the complex of gltL + gltJ + gltK + gltI (relation type not given).
* Spermidine/Putrescine is linked to the complex of potA + potB + potC + potD (relation type not given).
* Thiamine is linked to the complex of thiQ + thiP + tbpA (relation type not given).
* Molybdate is linked to the complex of modF + modC + modB + modA (relation type not given).
* L-Cystine is linked to the complex of yecC + yecS + fliY (relation type not given).
* L-Amino acid is linked to the complex of aapP + aapM + aapQ + aapJ (relation type not given).
* Lipoprotein is linked to the complex of lolD + lolC/lolE (relation type not given).
* Putrescine is linked to the complex of potI + potG + potF + potH (relation type not given).
* Lipopolysaccharide is linked to the complex of lptB + conserved hypothetical protein/yjgQ + conserved hypothetical protein/yjgP (relation type not given).
* Heme is linked to the complex of ccmA + ccmB + ccmC (relation type not given).
* Maltose/Maltodextrin is linked to the complex of malK/ycjV + malG + malF + malE (relation type not given).
* Betaine/Choline/L-Proline is linked to the complex of proV + proW + proX (relation type not given).
* Betaine/Choline/L-Proline is linked to the complex of yehX + yehW/yehY + yehZ (relation type not given).
* Galactose oligosaccharide/Cyclomaltodextrin/Maltodextrin is linked to malK/ycjV (relation type not given).
* L-Valine/L-Leucine/L-Isoleucine is linked to the complex of livF + livG + livM + livH + livK/livJ (relation type not given).
* Melibiose/Raffinose/Isomaltotriose is linked to ycjV (relation type not given).
* Mannitol/D-Sorbitol is linked to malK/ycjV (relation type not given).
* D-Methionine is linked to the complex of metN + metI + metQ/nlpA (relation type not given).
* Sucrose/Maltose/alpha,alpha-Trehalose is linked to ycjV (relation type not given).
* Oligopeptide is linked to the complex of oppF + oppD + oppC + oppB + oppA/mppA (relation type not given).
* Dipeptide/Heme/5-Aminolevulinate is linked to the complex of dppF + dppD + dppC + dppB + dppA (relation type not given).
* alpha,alpha-Trehalose/Maltose is linked to malK (relation type not given).
* Glutathione is linked to the complex of yliA + yliD + yliC + yliB (relation type not given).
* Nickel(2+) is linked to the complex of nikE + nikD + nikC + nikB + nikA (relation type not given).
* Cellobiose is linked to ycjV (relation type not given).
* alpha-1,5-L-Arabinobiose/alpha-1,5-L-Arabinotriose/alpha-1,5-L-Arabinotetraose is linked to ycjV (relation type not given).
* Chitobiose is linked to ycjV (relation type not given).
* Fe(III)dicitrate is linked to the complex of fecB + fecC + fecE + fecD (relation type not given).
* Phospholipid is linked to the complex of yrbF + yrbE + yrbC + yrbD + yrbB (relation type not given).
* Vitamin B12 is linked to the complex of btuD + btuC + btuF (relation type not given).
* Coelichelin/Fe-enterobactin is linked to the complex of fepB + fepD + fepC + fepG (relation type not given).
* Fe(III)hydroxamate is linked to the complex of fhuD + fhuB + fhuC (relation type not given).
* D-Glucose/D-Mannose is linked to ycjV (relation type not given).
* Zinc cation is linked to the complex of znuC + znuB + znuA (relation type not given).
* L-Arabinose is linked to the complex of araG + araH + araF (relation type not given).
* Methyl beta-D-galactoside is linked to the complex of mglA + mglC + mglB (relation type not given).
* D-Xylose is linked to the complex of xylG + xylH + xylF (relation type not given).
* AI-2/D-Ribose/D-Xylose is linked to the complex of rbsA + rbsC + rbsB (relation type not given).
* D-Galactofuranose is linked to the complex of ytfQ + ytfR + ytfT/yjfF (relation type not given).
* AI-2 is linked to the complex of ego + lsrD + lsrC + lsrB (relation type not given).
* Biotin is linked to the complex of EC55989_3218 [ecfT] + EC55989_3219 [ecfA1] + EC55989_3220 [ecfA2] (relation type not given).
* sn-Glycerol 3-phosphate is linked to the complex of ugpC + ugpE + ugpA + ugpB (relation type not given).

[Genes]
* cysP (EC55989_2714): thiosulfate transporter subunit; periplasmic-binding component of ABC superfamily [K02048]
* sbp (EC55989_4395): sulfate transporter subunit; periplasmic-binding component of ABC superfamily [K23163]
* cysU (EC55989_2713): sulfate/thiosulfate transporter subunit; membrane component of ABC superfamily [K02046]
* cysW (EC55989_2712): sulfate/thiosulfate transporter subunit; membrane component of ABC superfamily [K02047]
* cysA (EC55989_2711): sulfate/thiosulfate transporter subunit; ATP-binding component of ABC superfamily [K02045; EC 7.3.2.3]
* tauA (EC55989_0372): taurine transporter subunit; periplasmic-binding component of ABC superfamily [K15551]
* tauC (EC55989_0374): taurine transporter subunit; membrane component of ABC superfamily [K15552]
* tauB (EC55989_0373): taurine transporter subunit; ATP-binding component of ABC superfamily [K10831; EC 7.6.2.7]
* ssuA (EC55989_0985): alkanesulfonate transporter subunit; periplasmic-binding component of ABC superfamily [K15553]
* ssuC (EC55989_0983): alkanesulfonate transporter subunit; membrane component of ABC superfamily [K15554]
* ssuB (EC55989_0982): alkanesulfonate transporter subunit; ATP-binding component of ABC superfamily [K15555; EC 7.6.2.14]
* modA (EC55989_0743): molybdate transporter subunit; periplasmic-binding component of ABC superfamily [K02020]
* modB (EC55989_0744): molybdate transporter subunit; membrane component of ABC superfamily [K02018]
* modC (EC55989_0745): molybdate transporter subunit; ATP-binding component of ABC superfamily [K02017; EC 7.3.2.5]
* modF (EC55989_0739): fused molybdate transporter subunits of ABC superfamily: ATP-binding components [K05776]
* tbpA (EC55989_0066): thiamin transporter subunit; periplasmic-binding component of ABC superfamily [K02064]
* thiP (EC55989_0065): fused thiamin transporter subunits of ABC superfamily: membrane components [K02063]
* thiQ (EC55989_0064): thiamin transporter subunit; ATP-binding component of ABC superfamily [K02062; EC 7.6.2.15]
* potD (EC55989_1235): polyamine transporter subunit; periplasmic-binding component of ABC superfamily [K11069]
* potC (EC55989_1236): polyamine transporter subunit; membrane component of ABC superfamily [K11070]
* potB (EC55989_1237): polyamine transporter subunit; membrane component of ABC superfamily [K11071]
* potA (EC55989_1238): polyamine transporter subunit; ATP-binding component of ABC superfamily [K11072; EC 7.6.2.11]
* potF (EC55989_0899): putrescine transporter subunit: periplasmic-binding component of ABC superfamily [K11073]
* potI (EC55989_0902): putrescine transporter subunit: membrane component of ABC superfamily [K11074]
* potH (EC55989_0901): putrescine transporter subunit: membrane component of ABC superfamily [K11075]
* potG (EC55989_0900): putrescine transporter subunit: ATP-binding component of ABC superfamily [K11076; EC 7.6.2.16]
* proX (EC55989_2947): glycine betaine transporter subunit; periplasmic-binding component of ABC superfamily [K02002]
* proW (EC55989_2946): glycine betaine transporter subunit; membrane component of ABC superfamily [K02001]
* proV (EC55989_2945): glycine betaine transporter subunit; ATP-binding compoent of ABC superfamily [K02000; EC 7.6.2.9]
* yehZ (EC55989_2381): putative transporter subunit: periplasmic-binding component of ABC superfamily [K05845]
* yehW (EC55989_2378): putative transporter subunit: permease component of ABC superfamily transporter [K05846]
* yehY (EC55989_2380): putative transporter subunit: permease component of ABC superfamily [K05846]
* yehX (EC55989_2379): putative transporter subunit: ATP-binding component of ABC superfamily transporter [K05847; EC 7.6.2.9]
* malE (EC55989_4525): maltose transporter subunit; periplasmic-binding component of ABC superfamily [K10108]
* malF (EC55989_4524): maltose transporter subunit; membrane component of ABC superfamily [K10109]
* malG (EC55989_4523): maltose transporter subunit; membrane component of ABC superfamily [K10110]
* malK (EC55989_4526): fused maltose transport subunit, ATP-binding component of ABC superfamily; regulatory protein [K10111; EC 7.5.2.-]
* ycjV (EC55989_1482): putative sugar transporter subunit: ATP-binding component of ABC superfamily transporter [K10112; EC 7.5.2.-]
* yphF (EC55989_2834): putative sugar transporter subunit: periplasmic-binding component of ABC superfamily [K23545]
* yphD (EC55989_2832): putative sugar transporter subunit: membrane component of ABC superfamily [K23546]
* yphE (EC55989_2833): fused putative sugar transporter subunits of ABC superfamily: ATP-binding components [K23547]
* yrbC (EC55989_3610): toluene transporter subunit: membrane component of ABC superfamily [K07323]
* yrbD (EC55989_3611): toluene transporter subunit: membrane component of ABC superfamily [K02067]
* yrbE (EC55989_3612): toluene transporter subunit: membrane component of ABC superfamily [K02066]
* yrbB (EC55989_3609): conserved hypothetical protein [K07122]
* yrbF (EC55989_3613): toluene transporter subunit: ATP-binding component of ABC superfamily [K02065]
* rbsB (EC55989_4226): D-ribose transporter subunit; periplasmic-binding compoent of ABC superfamily [K10439]
* rbsC (EC55989_4225): D-ribose transporter subunit; membrane component of ABC superfamily [K10440]
* rbsA (EC55989_4224): fused D-ribose transporter subunits of ABC superfamily: ATP-binding components [K10441; EC 7.5.2.7]
* rbsD (EC55989_4223): putative cytoplasmic sugar-binding protein [K06726; EC 5.4.99.62]
* araF (EC55989_2077): L-arabinose transporter subunit; periplasmic-binding component of ABC superfamily [K10537]
* araH (EC55989_2075): fused L-arabinose transporter subunits of ABC superfamily: membrane components [K10538]
* araG (EC55989_2076): fused L-arabinose transporter subunits of ABC superfamily: ATP-binding components [K10539; EC 7.5.2.12]
* ytfQ (EC55989_4786): putative sugar transporter subunit: periplasmic-binding component of ABC superfamily [K23508]
* ytfT (EC55989_4788): putative sugar transporter subunit: membrane component of ABC superfamily [K23509]
* yjfF (EC55989_4789): putative sugar transporter subunit: membrane component of ABC superfamily [K23509]
* ytfR (EC55989_4787): putative sugar transporter subunit: ATP-binding component of ABC superfamily [K10820; EC 7.5.2.9]
* mglB (EC55989_2400): methyl-galactoside transporter subunit; periplasmic-binding component of ABC superfamily [K10540]
* mglC (EC55989_2398): methyl-galactoside transporter subunit; membrane component of ABC superfamily [K10541]
* mglA (EC55989_2399): fused methyl-galactoside transporter subunits of ABC superfamily: ATP-binding components [K10542; EC 7.5.2.11]
* xylF (EC55989_4021): D-xylose transporter subunit; periplasmic-binding component of ABC superfamily [K10543]
* xylH (EC55989_4023): D-xylose transporter subunit; membrane component of ABC superfamily [K10544]
* xylG (EC55989_4022): fused D-xylose transporter subunits of ABC superfamily: ATP-binding components [K10545; EC 7.5.2.10]
* ugpB (EC55989_3861): glycerol-3-phosphate transporter subunit; periplasmic-binding component of ABC superfamily [K05813]
* ugpA (EC55989_3860): glycerol-3-phosphate transporter subunit; membrane component of ABC superfamily [K05814]
* ugpE (EC55989_3859): glycerol-3-phosphate transporter subunit; membrane component of ABC superfamily [K05815]
* ugpC (EC55989_3858): glycerol-3-phosphate transporter subunit; ATP-binding component of ABC superfamily [K05816; EC 7.6.2.10]
* pstS (EC55989_4199): phosphate transporter subunit; periplasmic-binding component of ABC superfamily [K02040]
* pstC (EC55989_4198): phosphate transporter subunit; membrane component of ABC superfamily [K02037]
* pstA (EC55989_4197): phosphate transporter subunit; membrane component of ABC superfamily [K02038]
* pstB (EC55989_4196): phosphate transporter subunit; ATP-binding component of ABC superfamily [K02036; EC 7.3.2.1]
* phnD (EC55989_4595): phosphonate/organophosphate ester transporter subunit; periplasmic binding component of ABC superfamily [K02044]
* phnE (EC55989_4594): phosphonates transport system, permease protein [K02042]
* phnC (EC55989_4596): phosphonate/organophosphate ester transporter subunit; ATP-binding component of ABC superfamily [K02041; EC 7.3.2.2]
* argT (EC55989_2554): lysine/arginine/ornithine transporter subunit; periplasmic-binding component of ABC superfamily [K10013]
* hisM (EC55989_2551): histidine/lysine/arginine/ornithine transporter subunit; membrane component of ABC superfamily [K10015]
* hisQ (EC55989_2552): histidine/lysine/arginine/ornithine transporter subunit; membrane component of ABC superfamily [K10016]
* hisP (EC55989_2550): histidine/lysine/arginine/ornithine transporter subunit; ATP-binding component of ABC superfamily [K10017; EC 7.4.2.1]
* hisJ (EC55989_2553): histidine/lysine/arginine/ornithine transporter subunit; periplasmic-binding component of ABC superfamily [K10014]
* glnH (EC55989_0855): glutamine transporter subunit; periplasmic binding component of ABC superfamily [K10036]
* glnP (EC55989_0854): glutamine transporter subunit; membrane component of ABC superfamily [K10037]
* glnQ (EC55989_0853): glutamine transporter subunit; ATP-binding component of ABC superfamily [K10038; EC 7.4.2.1]
* artJ (EC55989_0905): arginine transporter subunit; periplasmic-binding component of ABC superfamily [K09996]
* artI (EC55989_0908): arginine transporter subunit; periplasmic-binding component of ABC superfamily [K09997]
* artM (EC55989_0906): arginine transporter subunit; membrane component of ABC superfamily [K09998]
* artQ (EC55989_0907): arginine transporter subunit; membrane component of ABC superfamily [K09999]
* artP (EC55989_0909): arginine transporter subunit; ATP-binding component of ABC superfamily [K10000; EC 7.4.2.1]
* gltI (EC55989_0649): glutamate and aspartate transporter subunit; periplasmic-binding component of ABC superfamily [K10001]
* gltK (EC55989_0647): glutamate and aspartate transporter subunit; membrane component of ABC superfamily [K10002]
* gltJ (EC55989_0648): glutamate and aspartate transporter subunit; membrane component of ABC superfamily [K10003]
* gltL (EC55989_0646): glutamate and aspartate transporter subunit; ATP-binding component of ABC superfamily [K10004; EC 7.4.2.1]
* aapJ (EC55989_3683): amino-acid transporter subunit; periplasmic-binding component of ABC superfamily [K09969]
* aapQ (EC55989_3684): amino-acid transporter subunit; membrane component of ABC superfamily [K09970]
* aapM (EC55989_3685): amino-acid transporter subunit; membrane component of ABC superfamily [K09971]
* aapP (EC55989_3686): amino-acid transporter subunit; ATP-binding component of ABC superfamily [K09972; EC 7.4.2.1]
* fliY (EC55989_2141): cystine transporter subunit; periplasmic-binding component of ABC superfamily [K02424]
* yecS (EC55989_2139): putative transporter subunit: permease component of ABC superfamily transporter [K10009]
* yecC (EC55989_2138): putative transporter subunit: ATP-binding component of ABC superfamily transporter [K10010; EC 7.4.2.1]
* livK (EC55989_3866): leucine transporter subunit; periplasmic-binding component of ABC superfamily [K01999]
* livJ (EC55989_3868): leucine/isoleucine/valine transporter subunit; periplasmic-binding component of ABC superfamily [K01999]
* livH (EC55989_3865): leucine/isoleucine/valine transporter subunit; membrane component of ABC superfamily [K01997]
* livM (EC55989_3864): leucine/isoleucine/valine transporter subunit; membrane component of ABC superfamily [K01998]
* livG (EC55989_3863): leucine/isoleucine/valine transporter subunit; ATP-binding component of ABC superfamily [K01995]
* livF (EC55989_3862): leucine/isoleucine/valine transporter subunit; ATP-binding component of ABC superfamily [K01996]
* metQ (EC55989_0195): DL-methionine transporter subunit; periplasmic-binding component of ABC superfamily [K02073]
* nlpA (EC55989_4128): cytoplasmic membrane lipoprotein-28 [K02073]
* metI (EC55989_0196): DL-methionine transporter subunit; membrane component protein of ABC superfamily [K02072]
* metN (EC55989_0197): DL-methionine transporter subunit; ATP-binding component of ABC superfamily [K02071]
* oppA (EC55989_1340): oligopeptide transporter subunit; periplasmic-binding component of ABC superfamily [K15580]
* mppA (EC55989_1494): murein tripeptide (L-ala-gamma-D-glutamyl-meso-DAP) transporter subunit; periplasmic-binding component of ABC superfamily [K15580]
* oppB (EC55989_1341): oligopeptide transporter subunit; membrane component of ABC superfamily [K15581]
* oppC (EC55989_1342): oligopeptide transporter subunit; membrane component of ABC superfamily [K15582]
* oppD (EC55989_1343): oligopeptide transporter subunit; ATP-binding component of ABC superfamily [K15583]
* oppF (EC55989_1344): oligopeptide transporter subunit; ATP-binding component of ABC superfamily [K10823]
* dppA (EC55989_3996): dipeptide transporter; periplasmic-binding component of ABC superfamily [K12368]
* dppB (EC55989_3994): dipeptide transporter; membrane component of ABC superfamily [K12369]
* dppC (EC55989_3993): dipeptide transporter; membrane component of ABC superfamily [K12370]
* dppD (EC55989_3992): dipeptide transporter; ATP-binding component of ABC superfamily [K12371]
* dppF (EC55989_3991): dipeptide transporter; ATP-binding component of ABC superfamily [K12372]
* sapA (EC55989_1456): antimicrobial peptide transporter subunit; periplasmic-binding component of ABC superfamily transporter [K19226]
* sapB (EC55989_1455): antimicrobial peptide transporter subunit; permease component of ABC superfamily transporter [K19227]
* sapC (EC55989_1454): antimicrobial peptide transporter subunit; permease component of ABC superfamily transporter [K19228]
* sapD (EC55989_1453): antimicrobial peptide transporter subunit; ATP-binding component of ABC superfamily transporter [K19229]
* sapF (EC55989_1452): antimicrobial peptide transporter subunit; ATP-binding component of ABC superfamily transporter [K19230]
* nikA (EC55989_3884): nickel transporter subunit; periplasmic-binding component of ABC superfamily [K15584]
* nikB (EC55989_3885): nickel transporter subunit; membrane component of ABC superfamily [K15585]
* nikC (EC55989_3886): nickel transporter subunit; membrane component of ABC superfamily [K15586]
* nikD (EC55989_3887): nickel transporter subunit; ATP-binding component of ABC superfamily [K15587; EC 7.2.2.11]
* nikE (EC55989_3888): nickel transporter subunit; ATP-binding component of ABC superfamily [K10824; EC 7.2.2.11]
* yliB (EC55989_0875): putative peptide transporter subunit: periplasmic-binding component of ABC superfamily [K13889]
* yliC (EC55989_0876): putative peptide transporter permease subunit: membrane component of ABC superfamily [K13890]
* yliD (EC55989_0877): putative peptide transporter permease subunit: membrane component of ABC superfamily [K13891]
* yliA (EC55989_0874): putative peptide transport fused subunits of ABC superfamily: ATP-binding components [K13892]
* yejA (EC55989_2431): putative oligopeptide transporter subunit; periplasmic-binding component of ABC superfamily transporter [K13893]
* yejB (EC55989_2432): putative oligopeptide transporter subunit; permease component of ABC superfamily [K13894]
* yejE (EC55989_2433): putative oligopeptide transporter subunit; permease component of ABC superfamily transporter [K13895]
* yejF (EC55989_2434): putative fused oligopeptide transporter subunits of ABC superfamily: ATP-binding components [K13896]
* fecB (EC55989_4963): iron-dicitrate transporter subunit; periplasmic-binding component of ABC superfamily; KpLE2 phage-like element [K23181]
* fecD (EC55989_4961): iron-dicitrate transporter subunit; membrane component of ABC superfamily; KpLE2 phage-like element [K23182]
* fecC (EC55989_4962): iron-dicitrate transporter subunit; membrane component of ABC superfamily; KpLE2 phage-like element [K23183]
* fecE (EC55989_4959): iron-dicitrate transporter subunit; ATP-binding component of ABC superfamily; KpLE2 phage-like element [K23184; EC 7.2.2.18]
* fepB (EC55989_0584): iron-enterobactin transporter subunit; periplasmic-binding component of ABC superfamily [K23185]
* fepD (EC55989_0582): iron-enterobactin transporter subunit; membrane component of ABC superfamily [K23186]
* fepG (EC55989_0581): iron-enterobactin transporter subunit; membrane component of ABC superfamily [K23187]
* fepC (EC55989_0580): iron-enterobactin transporter subunit; ATP-binding component of ABC superfamily [K23188; EC 7.2.2.17, 7.2.2.-]
* fhuD (EC55989_0146): iron-hydroxamate transporter subunit; periplasmic-binding component of ABC superfamily [K23227]
* fhuB (EC55989_0147): fused iron-hydroxamate transporter subunits of ABC superfamily: membrane components [K23228]
* fhuC (EC55989_0145): iron-hydroxamate transporter subunit; ATP-binding component of ABC superfamily [K10829; EC 7.2.2.16]
* btuF (EC55989_0153): vitamin B12 transporter subunit: periplasmic-binding component of ABC superfamily [K06858]
* btuC (EC55989_1879): vitamin B12 transporter subunit: membrane component of ABC superfamily [K06073]
* btuD (EC55989_1877): vitamin B12 transporter subunit : ATP-binding component of ABC superfamily [K06074; EC 7.6.2.8]
* znuA (EC55989_2036): zinc transporter subunit: periplasmic-binding component of ABC superfamily [K09815]
* znuB (EC55989_2038): zinc transporter subunit: membrane component of ABC superfamily [K09816]
* znuC (EC55989_2037): zinc transporter subunit: ATP-binding component of ABC superfamily [K09817; EC 7.2.2.20]
* EC55989_3218: putative ABC-type transport system [K16785]
* EC55989_3219: putative ATP-binding protein of ABC transport system [K16786; EC 7.-.-.-]
* EC55989_3220: putative ATP-binding protein of ABC transport system [K16787; EC 7.-.-.-]
* lsrB (EC55989_1649): AI2 transporter; periplasmic-binding component of ABC superfamily [K10555]
* lsrC (EC55989_1647): AI2 transporter; membrane component of ABC superfamily [K10556]
* lsrD (EC55989_1648): AI2 transporter; membrane component of ABC superfamily [K10557]
* ego (EC55989_1646): fused AI2 transporter subunits of ABC superfamily: ATP-binding components [K10558]
* lolC (EC55989_1228): outer membrane-specific lipoprotein transporter subunit; membrane component of ABC superfamily [K09808]
* lolE (EC55989_1230): outer membrane-specific lipoprotein transporter subunit; membrane component of ABC superfamily [K09808]
* lolD (EC55989_1229): outer membrane-specific lipoprotein transporter subunit; ATP-binding component of ABC superfamily [K09810; EC 7.6.2.-]
* ccmD (EC55989_2451): cytochrome c biogenesis protein [K02196]
* ccmC (EC55989_2452): heme exporter subunit; membrane component of ABC superfamily [K02195]
* ccmB (EC55989_2453): heme exporter subunit; membrane component of ABC superfamily [K02194]
* ccmA (EC55989_2454): heme exporter subunit; ATP-binding component of ABC superfamily [K02193; EC 7.6.2.5]
* conserved hypothetical protein (EC55989_3396): putative membrane protein [K07091]
* yjgP (EC55989_4819): conserved hypothetical protein; putative inner membrane protein [K07091]
* conserved hypothetical protein (EC55989_3395): putative membrane protein [K11720]
* yjgQ (EC55989_4820): conserved hypothetical protein; putative inner membrane protein [K11720]
* lptB (EC55989_3619): putative lipopolysaccharide transport protein B: ATP-binding component of ABC superfamily [K06861; EC 7.5.2.5]
* ftsX (EC55989_3870): transporter subunit: membrane component of ABC superfamily [K09811]
* ftsE (EC55989_3871): transporter subunit: ATP-binding component of ABC superfamily [K09812]
* irp (EC55989_2205): permease and ATP-binding protein of yersiniabactin-iron ABC transporter YbtP [K14698; EC 7.-.-.-]
* irp (EC55989_2204): permease and ATP-binding protein of yersiniabactin-iron ABC transporter YbtQ [K14699; EC 7.-.-.-]
* msbA (EC55989_0959): fused lipid transporter subunits of ABC superfamily: membrane component; ATP-binding component [K11085; EC 7.5.2.6]
* mdlA (EC55989_0462): putative fused ATPase and permease component of metabolite transporter [K18889]
* mdlB (EC55989_0463): putative fused ATPase and permease component of metabolite ABC transporter [K18890]
* cydC (EC55989_0931): fused cysteine transporter subunits of ABC superfamily: membrane component; ATP-binding component [K16012]
* cydD (EC55989_0932): fused cysteine transporter subunits of ABC superfamily: membrane component; ATP-binding component [K16013]
* macB (EC55989_0924): fused macrolide transporter subunits of ABC superfamily: ATP-binding component; membrane component [K05685; EC 7.6.2.-]
* yojI (EC55989_2466): fused multidrug transport subunits of ABC superfamily transporter: permease component/ATP-binding component [K06159]
* yddA (EC55989_1628): putative multidrug transporter fused subunits of ABC superfamily transporter: permease component; ATP-binding component [K02471]

[Compounds on the reference map, across all species]
Orthophosphate; L-Glutamate; D-Glucose; Heme; Manganese; Glycine; Zinc cation; L-Alanine; L-Lysine; L-Aspartate; Glutathione; Sulfate; L-Arginine; L-Glutamine; L-Serine; Copper; L-Ornithine; L-Phenylalanine; Urea; Nitrite; Sucrose; sn-Glycerol 3-phosphate; D-Fructose; Oligopeptide; Dipeptide; Choline; Glycerol; Biotin; D-Ribose; L-Leucine; Putrescine; L-Histidine; myo-Inositol; N-Acetyl-D-glucosamine; L-Proline; L-Amino acid; D-Mannose; Cobalt ion; D-Xylose; L-Valine; Cellobiose; L-Threonine; Maltose; Adenosine; Lactose; Nitrate; Taurine; Riboflavin; L-Arabinose; HCO3-; Nickel; Inosine; Uridine; Spermidine; Thiosulfate; Deoxyguanosine; D-Galacturonate; Lipopolysaccharide; Thiamine; Xylitol; Guanosine; Mannitol; L-Isoleucine; 5-Aminolevulinate; Pectate; Cytidine; Carnitine; L-Cystine; Raffinose; Erythritol; Deoxyuridine; Deoxyadenosine; Betaine; D-Sorbitol; D-Methionine; Phospholipid; Deoxycytidine; Choline sulfate; Cyclomaltodextrin; alpha,alpha-Trehalose; Orthophosphoric monoester; Hydroxyproline; Inositol 1-phosphate; 4-Trimethylammoniobutanoate; 4-Amino-5-hydroxymethyl-2-methylpyrimidine; Sodium cation; Cyanate; D-Allose; Phthalate; Xylobiose; Bacitracin; Chitobiose; Nopaline; D-Rhamnose; Xanthosine; Lipoprotein; Maltotriose; Maltodextrin; Oleandomycin; Isomaltotriose; Digalacturonate; 2-Aminoethylphosphonate; Galactose oligosaccharide; Methyl beta-D-galactoside; (E)-4-(Trimethylammonio)but-2-enoate; Octopine; Ciprofloxacin; Melibiose; Deoxyinosine; Vitamin B12; Fe(III)hydroxamate; Fe(III)dicitrate; Fe-enterobactin; Molybdate; Norfloxacin; Capsular polysaccharide; Lipo-oligosaccharide; Teichoic acid; Hemine; Sparfloxacin; Moxifloxacin; Polymyxin B; Colistin sulfate; Fe2+; Fe3+; Alkanesulfonate; Coelichelin; AI-2; Mannopine; Nickel(2+); N-Formyl-4-amino-5-aminomethyl-2-methylpyrimidine; alpha-1,5-L-Arabinobiose; alpha-1,5-L-Arabinotriose; alpha-1,5-L-Arabinotetraose; Aldotetraouronic acid; Tungstate; D-Galactofuranose; S-Methyl-L-cysteine; Maltotetraose
